AGORA2 Streptococcus agalactiae CCUG 37739: Valine, leucine, and isoleucine metabolism
Organism: Streptococcus agalactiae CCUG 37739
12 reactions and 6 genes.

1. acetolactate synthase, EC 2.2.1.6
   H+ + 2 Pyruvate → (S)-2-Acetolactate + CO2  (cytosol)
   Genes: alsS
   MetaNetX MNXR68259

2. pyruvatethiamin diphosphate acetaldehydetransferase, EC 2.2.1.6
   H+ + Pyruvate + Thiamine diphosphate → CO2 + Hydroxy ethyl Thiamin diphosphate  (cytosol)
   Genes: SAG0062_RS118665 or alsS
   MetaNetX MNXR73600

3. 3 hydroxyisobutyrate dehydrogenase, EC 1.1.1.31
   3-hydroxy-2-methylpropanoate + NAD+ → 2-methyl-3-oxopropanoate + H+ + NADH  (cytosol)
   Genes: SAG0062_RS112185
   MetaNetX MNXR2960

4. Isoleucine Transaminase, EC 2.6.1.42
   2-Oxoglutarate + L-isoleucine ⇌ 3-methyl-2-oxopentanoate + L-glutamate  (cytosol)
   Genes: 1105259.3.1959_18.peg
   Rhea 24804; KEGG R02199; MetaNetX MNXR96228

5. 2-oxoisovalerate dehydrogenase (acylating; 3-methyl-2-oxopentanoate), EC 1.2.1.25
   3-methyl-2-oxopentanoate + CoA + NAD+ → 2-methylbutanoyl-CoA(4-) + CO2 + NADH  (cytosol)
   MetaNetX MNXR79602

6. Leucine Transaminase, EC 2.6.1.42, 2.6.1.6, 2.6.1.67
   2-Oxoglutarate + L-leucine ⇌ 4-methyl-2-oxopentanoate + L-glutamate  (cytosol)
   Genes: 1105259.3.1959_18.peg
   Rhea 18324; KEGG R01090; MetaNetX MNXR96229

7. 2-oxoisovalerate dehydrogenase (acylating; 4-methyl-2-oxopentaoate), EC 1.2.1.25
   4-methyl-2-oxopentanoate + CoA + NAD+ ⇌ CO2 + Isovaleryl-CoA + NADH  (cytosol)
   MetaNetX MNXR3955

8. Valine Transaminase, EC 2.6.1.42, 2.6.1.6
   2-Oxoglutarate + L-valine ⇌ 3-methyl-2-oxobutanoate + L-glutamate  (cytosol)
   Genes: 1105259.3.1959_18.peg
   KEGG R01214; MetaNetX MNXR96230

9. ketol-acid reductoisomerase (2-Acetolactate), EC 1.1.1.86
   (S)-2-Aceto-2-hydroxybutanoate + H+ + NADPH ⇌ (R)-2,3-Dihydroxy-3-methylpentanoate + NADP+  (cytosol)

10. Dihydroxy-acid dehydratase (2,3-dihydroxy-3-methylpentanoate), EC 4.2.1.9
   (R)-2,3-Dihydroxy-3-methylpentanoate → 3-methyl-2-oxopentanoate + H2O  (cytosol)
   MetaNetX MNXR79704

11. 2-Methylacetyl-CoA thiolase, EC 2.3.1.16
   2-methylacetoacetyl-CoA(4-) + CoA → Acetyl-CoA + Propanoyl-CoA  (cytosol)
   Genes: SAG0062_RS117225
   MetaNetX MNXR342

12. (2R,3S)-2-methylmalyl-CoA hydro-lyase (2-methylfumaryl-CoA-forming)
   L-erythro-3-Methylmalyl-CoA ⇌ H2O + H+ + Mesaconyl-CoA  (cytosol)
   Genes: WP_000667365.1

Genes: alsS, SAG0062_RS118665, SAG0062_RS112185, 1105259.3.1959_18.peg, SAG0062_RS117225, WP_000667365.1